One subsystem of iCN718 strain model 470.1869, a genome-scale metabolic model of Acinetobacter baumannii strain 470.1869: 10 reactions and 24 genes.

1. 3-Hydroxypropionyl-CoA hydro-lyase, EC 4.2.1.116, 4.2.1.17
   3-Hydroxypropionyl-CoA <=> H2O + Propenoyl-CoA  (cytosol)
   Genes: ABAYE0482 or ABAYE0915 or ABAYE2065 or ABAYE2290 or ABAYE2304 or ABAYE2311 or ABAYE2369 or ABAYE2370 or ABAYE2628 or ABAYE2852 or ABAYE3186 or ABAYE3763 or ABAYE3764 or ABAYE3470

2. PPDH
   FAD + Propanoyl-CoA <=> FADH2 + Propenoyl-CoA  (cytosol)
   Genes: ABAYE1296 or ABAYE3768

3. FACT
   2-Oxobutanoate + CoA <=> Formate + 2 Propanoyl-CoA  (cytosol)

4. Phosphate acetyltransferase, EC 2.3.1.222, 2.3.1.8
   Phosphate + Propanoyl-CoA <=> CoA + Propanoyl phosphate  (cytosol)
   Genes: ABAYE1138 or ABAYE3283

5. Propionate kinase, EC 2.7.2.15
   ADP C10H12N5O10P2 + Propanoyl phosphate <=> ATP C10H12N5O13P3 + Propionate (n-C3:0)  (cytosol)
   Genes: ABAYE3282

6. APAT_1
   ATP C10H12N5O13P3 + Propionate (n-C3:0) <=> Propionyladenylate + Diphosphate  (cytosol)
   Genes: ABAYE0179 or ABAYE1413 or ABAYE3766

7. PACPT_1
   CoA + Propionyladenylate <=> AMP C10H12N5O7P + H+ + Propanoyl-CoA  (cytosol)
   Genes: ABAYE0179 or ABAYE1413 or ABAYE3766

8. 2-methylcitrate synthase, EC 2.3.3.5
   H2O + Oxaloacetate + Propanoyl-CoA => 2-Methylcitrate + CoA + H+  (cytosol)
   Genes: ABAYE3792

9. Propionyl-CoA carboxylase, EC 6.4.1.3
   ATP C10H12N5O13P3 + Bicarbonate + Propanoyl-CoA <=> ADP C10H12N5O10P2 + H+ + (S)-Methylmalonyl-CoA + Phosphate  (cytosol)
   Genes: ABAYE0480

10. (S)-Methylmalonate semialdehyde:NAD+ oxidoreductase (CoA-propanoylating), EC 1.2.1.27
   CoA + (S)-Methylmalonate semialdehyde + NAD+ => CO2 + NADH + Propanoyl-CoA  (cytosol)
   Genes: ABAYE1296 or ABAYE3768

Subsystem: Propanoate metabolism